Glycerolipid metabolism in Herbaspirillum hiltneri N3
Subsystem of KBase model GCF_001267925.1, a genome-scale metabolic model of Herbaspirillum hiltneri N3. It holds 4 reactions and 13 genes.
The model file names no subsystems; reactions are grouped by the subsystem or pathway that their identifiers have in BiGG, VMH, KEGG or MetaCyc, so a group may be only a fragment of its pathway.

reaction | equation | compartment | EC | gene rule | PMID
ATP:glycerol 3-phosphotransferase | ATP + Glycerol ⇌ ADP + H+ + Glycerol-3-phosphate | cytosol | 2.7.1.30 | F506_RS16800 | -
Glycerol:NAD+ oxidoreductase | NAD + Glycerol ⇌ NADH + H+ + D-Glyceraldehyde | cytosol | 1.1.1.-, 1.1.1.1, 1.1.1.21 | F506_RS15975 and F506_RS05090 and F506_RS12995 and F506_RS18185 and F506_RS19175 and F506_RS21480 | -
D-Glyceraldehyde:NAD+ oxidoreductase | H2O + NAD + D-Glyceraldehyde → NADH + 2 H+ + Glycerate | cytosol | 1.2.1.3 | F506_RS16145 and F506_RS21190 and F506_RS12325 and F506_RS19610 and F506_RS11110 | -
ATP:glycerone phosphotransferase | ATP + Glycerone ⇌ ADP + H+ + Glycerone-phosphate | cytosol | 2.7.1.29 | F506_RS12795 | -

Genes: F506_RS16800, F506_RS15975, F506_RS05090, F506_RS12995, F506_RS18185, F506_RS19175, F506_RS21480, F506_RS12795, F506_RS16145, F506_RS21190, F506_RS12325, F506_RS19610, F506_RS11110